One subsystem of AGORA2 Escherichia coli B354, a genome-scale metabolic model of Escherichia coli B354, version 2.01: 205 reactions and 74 genes (part 2 of 2).

105. isotetradecanoyl-glycerol-3-phosphate O-acyltransferase, EC 2.3.1.15
   Glycerol 3-phosphate + H+ + fa1coa,Iso-C14:0 CoA Isotetradecanoyl-CoA → 1-isotetradecanoyl-sn-glycerol 3-phosphate (12-methyl-tridecanoyl, iso-C14) + CoA  (cytosol)
   Genes: (ECEG_RS21700 or WP_001272796.1) or (ECEG_RS04645 and ECEG_RS14820)
   MetaNetX MNXR28664

106. isotetradecanoyl-1-acylglycerol-3-phosphate O-acyltransferase, EC 2.3.1.51
   1-isotetradecanoyl-sn-glycerol 3-phosphate (12-methyl-tridecanoyl, iso-C14) + fa1coa,Iso-C14:0 CoA Isotetradecanoyl-CoA → CoA + H+ + 1,2-diisotetradecanoyl-sn-glycerol 3-phosphate (12-methyl-tridecanoyl, iso-C14)  (cytosol)
   Genes: ECEG_RS04855 or WP_000965711.1
   MetaNetX MNXR28673

107. isotetradecanoyl-phosphatidate cytidylyltransferase, EC 2.7.7.41
   CTP + H+ + 1,2-diisotetradecanoyl-sn-glycerol 3-phosphate (12-methyl-tridecanoyl, iso-C14) → CDP-1,2-diisotetradecanoylglycerol (12-methyl-tridecanoyl, iso-C14) + Diphosphate  (cytosol)
   Genes: ECEG_RS19295 or WP_000922437.1 or ECEG_RS13470
   MetaNetX MNXR80503

108. isotetradecanoyl-CDPdiacylglycerolsn-glycerol-3-phosphate 3-phosphatidyltransferase, EC 2.7.8.5
   CDP-1,2-diisotetradecanoylglycerol (12-methyl-tridecanoyl, iso-C14) + Glycerol 3-phosphate → CMP + H+ + Phosphatidylglycerophosphate (12-methyltridecanoyl, iso-C14)  (cytosol)
   Genes: ECEG_RS13475 or WP_001160187.1 or ECEG_RS10995
   MetaNetX MNXR28718

109. isotetradecanoyl-Phosphatidylglycerophosphate phosphohydrolase, EC 3.1.3.27
   H2O + Phosphatidylglycerophosphate (12-methyltridecanoyl, iso-C14) → Phosphatidylglycerol (12-methyltridecanoyl, iso-C14) + phosphate  (cytosol)
   Genes: (WP_000154043.1 or ECEG_RS17895) or (WP_001256550.1 or ECEG_RS13855)
   MetaNetX MNXR28724

110. isotetradecanoyl-CDPdiacylglycerol-serine O-phosphatidyltransferase, EC 2.7.8.8
   CDP-1,2-diisotetradecanoylglycerol (12-methyl-tridecanoyl, iso-C14) + L-serine → CMP + H+ + Phosphatidylserine (12-methyl-tridecanoyl, iso-C14)  (cytosol)
   Genes: ECEG_RS07460
   MetaNetX MNXR28685

111. isotetradecanoyl-phosphatidylserine decarboxylase, EC 4.1.1.65
   H+ + Phosphatidylserine (12-methyl-tridecanoyl, iso-C14) → CO2 + Phosphatidylethanolamine (12-methyl-tridecanoyl, iso-C14)  (cytosol)
   Genes: ECEG_RS21150
   MetaNetX MNXR28691

112. isopentadecanoyl-glycerol-3-phosphate O-acyltransferase, EC 2.3.1.15
   Glycerol 3-phosphate + H+ + fa3coa,Iso-C15:0 CoA Isopentadecanoyl-CoA → 1-isopentadecanoyl-sn-glycerol 3-phosphate (13-methyl-tetradecanoyl, iso-C15) + CoA  (cytosol)
   Genes: (ECEG_RS21700 or WP_001272796.1) or (ECEG_RS04645 and ECEG_RS14820)
   MetaNetX MNXR28665

113. isopentadecanoyl-1-acylglycerol-3-phosphate O-acyltransferase, EC 2.3.1.51
   1-isopentadecanoyl-sn-glycerol 3-phosphate (13-methyl-tetradecanoyl, iso-C15) + fa3coa,Iso-C15:0 CoA Isopentadecanoyl-CoA → CoA + H+ + 1,2-diisopentadecanoyl-sn-glycerol 3-phosphate (13-methyl-tetradecanoyl, iso-C15)  (cytosol)
   Genes: WP_000965711.1 or ECEG_RS04855
   MetaNetX MNXR28674

114. isopentadecanoyl-phosphatidate cytidylyltransferase, EC 2.7.7.41
   CTP + H+ + 1,2-diisopentadecanoyl-sn-glycerol 3-phosphate (13-methyl-tetradecanoyl, iso-C15) → CDP-1,2-diisopentadecanoylglycerol (13-methyl-tetradecanoyl, iso-C15) + Diphosphate  (cytosol)
   Genes: ECEG_RS13470 or WP_000922437.1 or ECEG_RS19295
   MetaNetX MNXR80504

115. isopentadecanoyl-CDPdiacylglycerolsn-glycerol-3-phosphate 3-phosphatidyltransferase, EC 2.7.8.5
   CDP-1,2-diisopentadecanoylglycerol (13-methyl-tetradecanoyl, iso-C15) + Glycerol 3-phosphate → CMP + H+ + Phosphatidylglycerophosphate (13-methyltetradecanoyl, iso-C15)  (cytosol)
   Genes: ECEG_RS10995 or ECEG_RS13475 or WP_001160187.1
   MetaNetX MNXR28719

116. isopentadecanoyl-Phosphatidylglycerophosphate phosphohydrolase, EC 3.1.3.27
   H2O + Phosphatidylglycerophosphate (13-methyltetradecanoyl, iso-C15) → Phosphatidylglycerol (13-methyltetradecanoyl, iso-C15) + phosphate  (cytosol)
   Genes: (WP_000154043.1 or ECEG_RS17895) or (WP_001256550.1 or ECEG_RS13855)
   MetaNetX MNXR28725

117. isopentadecanoyl-CDPdiacylglycerol-serine O-phosphatidyltransferase, EC 2.7.8.8
   CDP-1,2-diisopentadecanoylglycerol (13-methyl-tetradecanoyl, iso-C15) + L-serine → CMP + H+ + Phosphatidylserine (13-methyl-tetradecanoyl, iso-C15)  (cytosol)
   Genes: ECEG_RS07460
   MetaNetX MNXR28686

118. isopentadecanoyl-phosphatidylserine decarboxylase, EC 4.1.1.65
   H+ + Phosphatidylserine (13-methyl-tetradecanoyl, iso-C15) → CO2 + Phosphatidylethanolamine (13-methyl-tetradecanoyl, iso-C15)  (cytosol)
   Genes: ECEG_RS21150
   MetaNetX MNXR28692

119. isohexadecanoyl-glycerol-3-phosphate O-acyltransferase, EC 2.3.1.15
   Glycerol 3-phosphate + H+ + fa6coa,Iso-C16:0 CoA Isohexadecanoyl-CoA → 1-isohexadecanoyl-sn-glycerol 3-phosphate (14-methyl-pentadecanoyl, iso-C16) + CoA  (cytosol)
   Genes: (WP_001272796.1 or ECEG_RS21700) or (ECEG_RS04645 and ECEG_RS14820)
   MetaNetX MNXR28667

120. isohexadecanoyl-1-acylglycerol-3-phosphate O-acyltransferase, EC 2.3.1.51
   1-isohexadecanoyl-sn-glycerol 3-phosphate (14-methyl-pentadecanoyl, iso-C16) + fa6coa,Iso-C16:0 CoA Isohexadecanoyl-CoA → CoA + H+ + 1,2-diisohexadecanoyl-sn-glycerol 3-phosphate (14-methyl-pentadecanoyl, iso-C16)  (cytosol)
   Genes: ECEG_RS04855 or WP_000965711.1
   MetaNetX MNXR28676

121. isohexadecanoyl-phosphatidate cytidylyltransferase, EC 2.7.7.41
   CTP + H+ + 1,2-diisohexadecanoyl-sn-glycerol 3-phosphate (14-methyl-pentadecanoyl, iso-C16) → CDP-1,2-diisohexadecanoylglycerol (14-methyl-pentadecanoyl, iso-C16) + Diphosphate  (cytosol)
   Genes: WP_000922437.1 or ECEG_RS13470 or ECEG_RS19295
   MetaNetX MNXR80506

122. isohexadecanoyl-CDPdiacylglycerolsn-glycerol-3-phosphate 3-phosphatidyltransferase, EC 2.7.8.5
   CDP-1,2-diisohexadecanoylglycerol (14-methyl-pentadecanoyl, iso-C16) + Glycerol 3-phosphate → CMP + H+ + Phosphatidylglycerophosphate (14-methylpentadecanoyl, iso-C16)  (cytosol)
   Genes: ECEG_RS10995 or WP_001160187.1 or ECEG_RS13475
   MetaNetX MNXR28721

123. isohexadecanoyl-Phosphatidylglycerophosphate phosphohydrolase, EC 3.1.3.27
   H2O + Phosphatidylglycerophosphate (14-methylpentadecanoyl, iso-C16) → Phosphatidylglycerol (14-methylpentadecanoyl, iso-C16) + phosphate  (cytosol)
   Genes: (WP_000154043.1 or ECEG_RS17895) or (WP_001256550.1 or ECEG_RS13855)
   MetaNetX MNXR28727

124. isohexadecanoyl-CDPdiacylglycerol-serine O-phosphatidyltransferase, EC 2.7.8.8
   CDP-1,2-diisohexadecanoylglycerol (14-methyl-pentadecanoyl, iso-C16) + L-serine → CMP + H+ + Phosphatidylserine (14-methyl-pentadecanoyl, iso-C16)  (cytosol)
   Genes: ECEG_RS07460
   MetaNetX MNXR28688

125. isohexadecanoyl-phosphatidylserine decarboxylase, EC 4.1.1.65
   H+ + Phosphatidylserine (14-methyl-pentadecanoyl, iso-C16) → CO2 + Phosphatidylethanolamine (14-methyl-pentadecanoyl, iso-C16)  (cytosol)
   Genes: ECEG_RS21150
   MetaNetX MNXR28694

126. isoheptadecanoyl-glycerol-3-phosphate O-acyltransferase, EC 2.3.1.15
   Glycerol 3-phosphate + fa11coa, Iso-C17:0 CoA Isoheptadecanoyl-CoA → 1-isoheptadecanoyl-sn-glycerol 3-phosphate (15-methyl-hexadecanoyl, iso-C17) + CoA  (cytosol)
   Genes: (WP_001272796.1 or ECEG_RS21700) or (ECEG_RS04645 and ECEG_RS14820)
   MetaNetX MNXR28662

127. isoheptadecanoyl-1-acylglycerol-3-phosphate O-acyltransferase, EC 2.3.1.51
   1-isoheptadecanoyl-sn-glycerol 3-phosphate (15-methyl-hexadecanoyl, iso-C17) + fa11coa, Iso-C17:0 CoA Isoheptadecanoyl-CoA → CoA + 1,2-diisoheptadecanoyl-sn-glycerol 3-phosphate (15-methyl-hexadecanoyl, iso-C17)  (cytosol)
   Genes: WP_000965711.1 or ECEG_RS04855
   MetaNetX MNXR28672

128. isoheptadecanoyl-phosphatidate cytidylyltransferase, EC 2.7.7.41
   CTP + H+ + 1,2-diisoheptadecanoyl-sn-glycerol 3-phosphate (15-methyl-hexadecanoyl, iso-C17) → CDP-1,2-diisoheptadecanoylglycerol (15-methyl-hexadecanoyl, iso-C17) + Diphosphate  (cytosol)
   Genes: ECEG_RS19295 or WP_000922437.1 or ECEG_RS13470
   MetaNetX MNXR80501

129. isoheptadecanoyl-CDPdiacylglycerolsn-glycerol-3-phosphate 3-phosphatidyltransferase, EC 2.7.8.5
   CDP-1,2-diisoheptadecanoylglycerol (15-methyl-hexadecanoyl, iso-C17) + Glycerol 3-phosphate → CMP + H+ + Phosphatidylglycerophosphate (15-methyl-hexadecanoyl, iso-C17)  (cytosol)
   Genes: ECEG_RS10995 or WP_001160187.1 or ECEG_RS13475
   MetaNetX MNXR28716

130. isoheptadecanoyl-Phosphatidylglycerophosphate phosphohydrolase, EC 3.1.3.27
   H2O + Phosphatidylglycerophosphate (15-methyl-hexadecanoyl, iso-C17) → Phosphatidylglycerol (15-methyl-hexadecanoyl, iso-C17) + phosphate  (cytosol)
   Genes: (ECEG_RS17895 or WP_000154043.1) or (ECEG_RS13855 or WP_001256550.1)
   MetaNetX MNXR28722

131. isoheptadecanoyl-CDPdiacylglycerol-serine O-phosphatidyltransferase, EC 2.7.8.8
   CDP-1,2-diisoheptadecanoylglycerol (15-methyl-hexadecanoyl, iso-C17) + L-serine → CMP + H+ + Phosphatidylserine (15-methyl-hexadecanoyl, iso-C17)  (cytosol)
   Genes: ECEG_RS07460
   MetaNetX MNXR28683

132. isoheptadecanoyl-phosphatidylserine decarboxylase, EC 4.1.1.65
   H+ + Phosphatidylserine (15-methyl-hexadecanoyl, iso-C17) → CO2 + Phosphatidylethanolamine (15-methyl-hexadecanoyl, iso-C17)  (cytosol)
   Genes: ECEG_RS21150
   MetaNetX MNXR28689

133. glycerol-3-phosphate cytidylyltransferase, EC 2.7.7.39
   CTP + Glycerol 3-phosphate + H+ → CDPglycerol + Diphosphate  (cytosol)
   Genes: WP_000859533.1 or ECEG_RS18865
   MetaNetX MNXR99874

134. Glycerol-3-Phosphate Dehydrogenase (NAD), EC 1.1.1.94
   Glycerol 3-phosphate + NAD+ ⇌ Dihydroxyacetone phosphate + H+ + NADH  (cytosol)
   Genes: ECEG_RS01965 or ECEG_RS01965
   MetaNetX MNXR2438

135. Alkaline Phosphatase, EC 3.1.3.1
   Dihydroxyacetone phosphate + H2O → glycerone + phosphate  (cytosol)
   Genes: WP_000814406.1 or ECEG_RS18075
   MetaNetX MNXR662

136. Acyl-CoA:glycerone-phosphate O-acyltransferase
   Acyl coenzyme A + Dihydroxyacetone phosphate ⇌ 1-acylglycerone 3-phosphate(2-) + CoA + H+  (cytosol)
   Genes: ECEG_RS21865 or WP_001122786.1

137. glycerol-3-phosphate dehydrogenase (NADP), EC 1.1.1.94
   Glycerol 3-phosphate + NADP+ → Dihydroxyacetone phosphate + H+ + NADPH  (cytosol)
   Genes: ECEG_RS01965 or ECEG_RS01965
   Rhea 11099; KEGG R00844; MetaNetX MNXR99877

138. glycerol-3-phosphate dehydrogenase (ubiquinone-8), EC 1.1.99.5
   Glycerol 3-phosphate + Ubiquinone-8 → Dihydroxyacetone phosphate + Ubiquinol-8  (cytosol)
   Genes: WP_000448148.1
   MetaNetX MNXR69074

139. glycerol-3-phosphate dehydrogenase (menaquinone-8), EC 1.1.99.5
   Glycerol 3-phosphate + Menaquinone 8 → Dihydroxyacetone phosphate + Menaquinol 8  (cytosol)
   Genes: ECEG_RS02950 or ((WP_001209942.1 or ECEG_RS0122990) and (WP_000857232.1 or ECEG_RS09380))
   MetaNetX MNXR26706

140. glycerol-3-phosphate dehydrogenase (demethylmenaquinone-8), EC 1.1.99.5
   2-Demethylmenaquinone 8 + Glycerol 3-phosphate → 2-Demethylmenaquinol 8 + Dihydroxyacetone phosphate  (cytosol)
   Genes: ECEG_RS02950 or ((ECEG_RS09380 or WP_000857232.1) and (ECEG_RS0122990 or WP_001209942.1))
   MetaNetX MNXR69075

141. glycerol 3 phosphate dehydrogenase FAD irreversible
   FAD + Glycerol 3-phosphate → Dihydroxyacetone phosphate + FADH2  (cytosol)
   Genes: (ECEG_RS0122990 or WP_001209942.1) or ECEG_RS02950 or (WP_000857232.1 or ECEG_RS09380) or WP_000448148.1

142. Phosphatidylserine syntase (n-C14:0), EC 2.7.8.8
   CDP-1,2-ditetradecanoylglycerol + L-serine → CMP + H+ + phosphatidylserine (ditetradecanoyl, n-C14:0)  (cytosol)
   Genes: ECEG_RS07460
   MetaNetX MNXR69813

143. Phosphatidylserine decarboxylase (n-C14:0), EC 4.1.1.65
   H+ + phosphatidylserine (ditetradecanoyl, n-C14:0) → CO2 + phosphatidylethanolamine (ditetradecanoyl, n-C14:0)  (cytosol)
   Genes: ECEG_RS21150
   MetaNetX MNXR69802

144. N-Acyl-L-amino-acid amidohydrolase
   N-Acyl-L-amino acid + H2O ⇌ R total + H+ + L-2-Amino acid  (cytosol)
   Genes: WP_001277801.1

145. 6-carboxyhexanoate-CoA ligase, EC 6.2.1.14
   ATP + CoA + Pimelate → AMP + Pimeloyl-CoA + Diphosphate  (cytosol)
   MetaNetX MNXR1141

146. diacylglycerol kinase (n-C12:0), EC 2.7.1.107
   1,2-Diacyl-sn-glycerol (didodecanoyl, n-C12:0) + ATP → ADP + H+ + 1,2-didodecanoyl-sn-glycerol 3-phosphate  (cytosol)
   Genes: WP_000002913.1 or ECEG_RS21695
   MetaNetX MNXR94179

147. diacylglycerol kinase (n-C14:0), EC 2.7.1.107
   1,2-Diacyl-sn-glycerol (ditetradecanoyl, n-C14:0) + ATP → ADP + H+ + 1,2-ditetradecanoyl-sn-glycerol 3-phosphate  (cytosol)
   Genes: WP_000002913.1 or ECEG_RS21695
   MetaNetX MNXR94180

148. diacylglycerol kinase (n-C14:1), EC 2.7.1.107
   1,2-Diacyl-sn-glycerol (ditetradec-7-enoyl, n-C14:1) + ATP → ADP + H+ + 1,2-ditetradec-7-enoyl-sn-glycerol 3-phosphate  (cytosol)
   Genes: WP_000002913.1 or ECEG_RS21695
   MetaNetX MNXR94181

149. diacylglycerol kinase (n-C16:0), EC 2.7.1.107
   1,2-Diacyl-sn-glycerol (dihexadecanoyl, n-C16:0) + ATP → ADP + H+ + 1,2-dihexadecanoyl-sn-glycerol 3-phosphate  (cytosol)
   Genes: ECEG_RS21695 or WP_000002913.1
   MetaNetX MNXR82117

150. diacylglycerol kinase (n-C16:1), EC 2.7.1.107
   1,2-Diacyl-sn-glycerol (dihexadec-9-enoyl, n-C16:1) + ATP → ADP + H+ + 1,2-dihexadec-9-enoyl-sn-glycerol 3-phosphate  (cytosol)
   Genes: WP_000002913.1 or ECEG_RS21695
   MetaNetX MNXR94182

151. diacylglycerol kinase (n-C18:0), EC 2.7.1.107
   1,2-Diacyl-sn-glycerol (dioctadecanoyl, n-C18:0) + ATP → ADP + H+ + 1,2-dioctadecanoyl-sn-glycerol 3-phosphate  (cytosol)
   Genes: ECEG_RS21695 or WP_000002913.1
   MetaNetX MNXR94183

152. diacylglycerol kinase (n-C18:1), EC 2.7.1.107
   1,2-Diacyl-sn-glycerol (dioctadec-11-enoyl, n-C18:1) + ATP → ADP + H+ + 1,2-dioctadec-11-enoyl-sn-glycerol 3-phosphate  (cytosol)
   Genes: ECEG_RS21695 or WP_000002913.1
   MetaNetX MNXR94184

153. Ethanolamine-Phosphate Cytidylyltransferase, EC 2.7.7.14
   (2-Aminoethyl)phosphonate + CTP + H+ → CMP-2-aminoethylphosphonate + Diphosphate  (cytosol)
   Genes: ECEG_RS16930

154. Glycerophosphodiester Phosphodiesterase (Glycerophosphocholine), EC 3.1.4.2, 3.1.4.46
   sn-Glycero-3-phosphocholine + H2O → Choline + Glycerol 3-phosphate + H+  (cytosol)
   Genes: (WP_000779112.1 or ECEG_RS02835 or WP_000073565.1) or ECEG_RS09390
   Rhea 16064; KEGG R01030; MetaNetX MNXR100410

155. Choline dehydrogenase (NADP)
   Choline + NADP+ ⇌ betaine aldehyde + H+ + NADPH  (cytosol)
   Genes: WP_001301151.1 or ECEG_RS00660 or ECEG_RS14060 or ECEG_RS13145 or WP_001308313.1 or ECEG_RS18320 or WP_001058800.1 or ECEG_RS02060 or ECEG_RS20665

156. Phosphatidylcholine:Sterol O-Acyltransferase, EC 2.3.1.43
   cholesterol + Phosphatidylcholine → lysophosphatidylcholine + cholesterol ester  (cytosol)
   Genes: WP_000524972.1 or ECEG_RS16295 or WP_000118866.1
   Rhea 21207; KEGG R02114

157. Lysolecithin 2,3-acylmutase
   2-Acyl-Sn-Glycero-3-Phosphocholine ⇌ lysophosphatidylcholine  (cytosol)
   Genes: ECEG_RS04095 or WP_000071134.1

158. anteisoheptadecanoyl-Diacylglycerol kinase, EC 2.7.1.107
   1,2-Dianteisoheptadecanoyl-sn-glycerol + ATP → ADP + H+ + 1,2-dianteisoheptadecanoyl-sn-glycerol 3-phosphate (14-methyl-hexadecanoyl, anteiso-C17)  (cytosol)
   Genes: ECEG_RS21695 or WP_000002913.1
   MetaNetX MNXR28711

159. anteisopentadecanoyl-Diacylglycerol kinase, EC 2.7.1.107
   1,2-Dianteisopentadecanoyl-sn-glycerol + ATP → ADP + H+ + 1,2-dianteisopentadecanoyl-sn-glycerol 3-phosphate (12-methyl-tetradecanoyl, anteiso-C15)  (cytosol)
   Genes: WP_000002913.1 or ECEG_RS21695
   MetaNetX MNXR28714

160. isoheptadecanoyl-Diacylglycerol kinase, EC 2.7.1.107
   1,2-Diisoheptadecanoyl-sn-glycerol + ATP → ADP + H+ + 1,2-diisoheptadecanoyl-sn-glycerol 3-phosphate (15-methyl-hexadecanoyl, iso-C17)  (cytosol)
   Genes: WP_000002913.1 or ECEG_RS21695
   MetaNetX MNXR28710

161. isohexadecanoyl-Diacylglycerol kinase, EC 2.7.1.107
   1,2-Diisohexadecanoyl-sn-glycerol + ATP → ADP + H+ + 1,2-diisohexadecanoyl-sn-glycerol 3-phosphate (14-methyl-pentadecanoyl, iso-C16)  (cytosol)
   Genes: WP_000002913.1 or ECEG_RS21695
   MetaNetX MNXR28715

162. isopentadecanoyl-Diacylglycerol kinase, EC 2.7.1.107
   1,2-Diisopentadecanoyl-sn-glycerol + ATP → ADP + H+ + 1,2-diisopentadecanoyl-sn-glycerol 3-phosphate (13-methyl-tetradecanoyl, iso-C15)  (cytosol)
   Genes: WP_000002913.1 or ECEG_RS21695
   MetaNetX MNXR28713

163. isotetradecanoyl-Diacylglycerol kinase, EC 2.7.1.107
   1,2-Diisotetradecanoyl-sn-glycerol + ATP → ADP + H+ + 1,2-diisotetradecanoyl-sn-glycerol 3-phosphate (12-methyl-tridecanoyl, iso-C14)  (cytosol)
   Genes: WP_000002913.1 or ECEG_RS21695
   MetaNetX MNXR28712

164. Lysophospholipase L1 (2-acylglycerophosphoethanolamine, n-C12:0), EC 3.1.1.5
   1-Acyl-sn-glycero-3-phosphoethanolamine (n-C12:0) + H2O → laurate + sn-Glycero-3-phosphoethanolamine + H+  (cytosol)
   Genes: WP_000487654.1 or ECEG_RS00880
   MetaNetX MNXR94194

165. Glycerophosphodiester phosphodiesterase (Glycerophosphoethanolamine), EC 3.1.4.46
   sn-Glycero-3-phosphoethanolamine + H2O → Ethanolamine + Glycerol 3-phosphate + H+  (cytosol)
   Genes: (ECEG_RS02835 or WP_000073565.1 or WP_000779112.1) or ECEG_RS09390
   MetaNetX MNXR2803

166. Lysophospholipase L1 (2-acylglycerophosphoethanolamine, n-C14:0), EC 3.1.1.5
   1-Acyl-sn-glycero-3-phosphoethanolamine (n-C14:0) + H2O → sn-Glycero-3-phosphoethanolamine + H+ + tetradecanoate (n-C14:0)  (cytosol)
   Genes: ECEG_RS00880 or WP_000487654.1
   MetaNetX MNXR3277

167. Lysophospholipase L1 (2-acylglycerophosphoethanolamine, n-C14:1), EC 3.1.1.5
   1-Acyl-sn-glycero-3-phosphoethanolamine (n-C14:1) + H2O → sn-Glycero-3-phosphoethanolamine + H+ + tetradecenoate (n-C14:1)  (cytosol)
   Genes: WP_000487654.1 or ECEG_RS00880
   MetaNetX MNXR94195

168. Lysophospholipase L1 (2-acylglycerophosphoethanolamine, n-C16:0), EC 3.1.1.5
   1-Acyl-sn-glycero-3-phosphoethanolamine (n-C16:0) + H2O → sn-Glycero-3-phosphoethanolamine + H+ + Hexadecanoate (n-C16:0)  (cytosol)
   Genes: ECEG_RS00880 or WP_000487654.1
   MetaNetX MNXR3279

169. Lysophospholipase L1 (2-acylglycerophosphoethanolamine, n-C16:1), EC 3.1.1.5
   1-Acyl-sn-glycero-3-phosphoethanolamine (n-C16:1) + H2O → sn-Glycero-3-phosphoethanolamine + H+ + Hexadecenoate (n-C16:1)  (cytosol)
   Genes: WP_000487654.1 or ECEG_RS00880
   MetaNetX MNXR94196

170. Lysophospholipase L1 (2-acylglycerophosphoethanolamine, n-C18:0), EC 3.1.1.5
   1-Acyl-sn-glycero-3-phosphoethanolamine (n-C18:0) + H2O → sn-Glycero-3-phosphoethanolamine + H+ + octadecanoate (n-C18:0)  (cytosol)
   Genes: WP_000487654.1 or ECEG_RS00880
   MetaNetX MNXR80382

171. Lysophospholipase L1 (2-acylglycerophosphoethanolamine, n-C18:1), EC 3.1.1.5
   1-Acyl-sn-glycero-3-phosphoethanolamine (n-C18:1) + H2O → sn-Glycero-3-phosphoethanolamine + H+ + octadecenoate (n-C18:1)  (cytosol)
   Genes: ECEG_RS00880 or WP_000487654.1
   MetaNetX MNXR80383

172. Lysophospholipase L1 (2-acylglycerophosphoglycerol, n-C12:0), EC 3.1.1.5
   1-Acyl-sn-glycero-3-phosphoglycerol (n-C12:0) + H2O → laurate + Glycerophosphoglycerol + H+  (cytosol)
   Genes: ECEG_RS00880 or WP_000487654.1
   MetaNetX MNXR94197

173. Glycerophosphodiester phosphodiesterase (Glycerophosphoglycerol), EC 3.1.4.46
   Glycerophosphoglycerol + H2O → Glycerol 3-phosphate + Glycerol + H+  (cytosol)
   Genes: (WP_000073565.1 or ECEG_RS02835 or WP_000779112.1) or ECEG_RS09390
   MetaNetX MNXR69183

174. Lysophospholipase L1 (2-acylglycerophosphoglycerol, n-C14:0), EC 3.1.1.5
   1-Acyl-sn-glycero-3-phosphoglycerol (n-C14:0) + H2O → Glycerophosphoglycerol + H+ + tetradecanoate (n-C14:0)  (cytosol)
   Genes: ECEG_RS00880 or WP_000487654.1
   MetaNetX MNXR94198

175. Lysophospholipase L1 (2-acylglycerophosphoglycerol, n-C14:1), EC 3.1.1.5
   1-Acyl-sn-glycero-3-phosphoglycerol (n-C14:1) + H2O → Glycerophosphoglycerol + H+ + tetradecenoate (n-C14:1)  (cytosol)
   Genes: ECEG_RS00880 or WP_000487654.1
   MetaNetX MNXR94199

176. Lysophospholipase L1 (2-acylglycerophosphoglycerol, n-C16:0), EC 3.1.1.5
   1-Acyl-sn-glycero-3-phosphoglycerol (n-C16:0) + H2O → Glycerophosphoglycerol + H+ + Hexadecanoate (n-C16:0)  (cytosol)
   Genes: ECEG_RS00880 or WP_000487654.1
   MetaNetX MNXR94200

177. Lysophospholipase L1 (2-acylglycerophosphoglycerol, n-C16:1), EC 3.1.1.5
   1-Acyl-sn-glycero-3-phosphoglycerol (n-C16:1) + H2O → Glycerophosphoglycerol + H+ + Hexadecenoate (n-C16:1)  (cytosol)
   Genes: ECEG_RS00880 or WP_000487654.1
   MetaNetX MNXR94201

178. Lysophospholipase L1 (2-acylglycerophosphoglycerol, n-C18:0), EC 3.1.1.5
   1-Acyl-sn-glycero-3-phosphoglycerol (n-C18:0) + H2O → Glycerophosphoglycerol + H+ + octadecanoate (n-C18:0)  (cytosol)
   Genes: ECEG_RS00880 or WP_000487654.1
   MetaNetX MNXR94202

179. Lysophospholipase L1 (2-acylglycerophosphoglycerol, n-C18:1), EC 3.1.1.5
   1-Acyl-sn-glycero-3-phosphoglycerol (n-C18:1) + H2O → Glycerophosphoglycerol + H+ + octadecenoate (n-C18:1)  (cytosol)
   Genes: WP_000487654.1 or ECEG_RS00880
   MetaNetX MNXR69346

180. Lysophospholipase L2 (2-acylglycerophosphotidate, n-C12:0), EC 3.1.1.5
   2-dodecanoyl-sn-glycerol 3-phosphate + H2O → laurate + Glycerol 3-phosphate + 2 H+  (cytosol)
   Genes: WP_000487654.1 or ECEG_RS00880
   MetaNetX MNXR69347

181. Lysophospholipase L2 (2-acylglycerophosphotidate, n-C14:0), EC 3.1.1.5
   2-tetradecanoyl-sn-glycerol 3-phosphate + H2O → Glycerol 3-phosphate + 2 H+ + tetradecanoate (n-C14:0)  (cytosol)
   Genes: ECEG_RS00880 or WP_000487654.1
   MetaNetX MNXR69348

182. Lysophospholipase L2 (2-acylglycerophosphotidate, n-C14:1), EC 3.1.1.5
   2-tetradec-7-enoyl-sn-glycerol 3-phosphate + H2O → Glycerol 3-phosphate + 2 H+ + tetradecenoate (n-C14:1)  (cytosol)
   Genes: WP_000487654.1 or ECEG_RS00880
   MetaNetX MNXR69349

183. Lysophospholipase L2 (2-acylglycerophosphotidate, n-C16:0), EC 3.1.1.5
   2-hexadecanoyl-sn-glycerol 3-phosphate + H2O → Glycerol 3-phosphate + 2 H+ + Hexadecanoate (n-C16:0)  (cytosol)
   Genes: ECEG_RS00880 or WP_000487654.1
   MetaNetX MNXR83224

184. Lysophospholipase L2 (2-acylglycerophosphotidate, n-C16:1), EC 3.1.1.5
   2-hexadec-9-enoyl-sn-glycerol 3-phosphate + H2O → Glycerol 3-phosphate + 2 H+ + Hexadecenoate (n-C16:1)  (cytosol)
   Genes: WP_000487654.1 or ECEG_RS00880
   MetaNetX MNXR80385

185. Lysophospholipase L2 (2-acylglycerophosphotidate, n-C18:0), EC 3.1.1.5
   2-octadecanoyl-sn-glycerol 3-phosphate + H2O → Glycerol 3-phosphate + 2 H+ + octadecanoate (n-C18:0)  (cytosol)
   Genes: ECEG_RS00880 or WP_000487654.1
   MetaNetX MNXR83225

186. Lysophospholipase L2 (2-acylglycerophosphotidate, n-C18:1), EC 3.1.1.5
   2-octadec-11-enoyl-sn-glycerol 3-phosphate + H2O → Glycerol 3-phosphate + 2 H+ + octadecenoate (n-C18:1)  (cytosol)
   Genes: WP_000487654.1 or ECEG_RS00880
   MetaNetX MNXR69352

187. Lysophospholipase L2 (2-acylglycerophosphoethanolamine, n-C12:0), EC 3.1.1.5
   2-Acyl-sn-glycero-3-phosphoethanolamine (n-C12:0) + H2O → laurate + sn-Glycero-3-phosphoethanolamine + H+  (cytosol)
   Genes: WP_000487654.1 or ECEG_RS00880
   MetaNetX MNXR94217

188. Lysophospholipase L2 (2-acylglycerophosphoethanolamine, n-C14:0), EC 3.1.1.5
   2-Acyl-sn-glycero-3-phosphoethanolamine (n-C14:0) + H2O → sn-Glycero-3-phosphoethanolamine + H+ + tetradecanoate (n-C14:0)  (cytosol)
   Genes: ECEG_RS00880 or WP_000487654.1
   MetaNetX MNXR3312

189. Lysophospholipase L2 (2-acylglycerophosphoethanolamine, n-C14:1), EC 3.1.1.5
   2-Acyl-sn-glycero-3-phosphoethanolamine (n-C14:1) + H2O → sn-Glycero-3-phosphoethanolamine + H+ + tetradecenoate (n-C14:1)  (cytosol)
   Genes: ECEG_RS00880 or WP_000487654.1
   MetaNetX MNXR94218

190. Lysophospholipase L2 (2-acylglycerophosphoethanolamine, n-C16:0), EC 3.1.1.5
   2-Acyl-sn-glycero-3-phosphoethanolamine (n-C16:0) + H2O → sn-Glycero-3-phosphoethanolamine + H+ + Hexadecanoate (n-C16:0)  (cytosol)
   Genes: ECEG_RS00880 or WP_000487654.1
   MetaNetX MNXR69370

191. Lysophospholipase L2 (2-acylglycerophosphoethanolamine, n-C16:1), EC 3.1.1.5
   2-Acyl-sn-glycero-3-phosphoethanolamine (n-C16:1) + H2O → sn-Glycero-3-phosphoethanolamine + H+ + Hexadecenoate (n-C16:1)  (cytosol)
   Genes: ECEG_RS00880 or WP_000487654.1
   MetaNetX MNXR94219

192. Lysophospholipase L2 (2-acylglycerophosphoethanolamine, n-C18:0), EC 3.1.1.5
   2-Acyl-sn-glycero-3-phosphoethanolamine (n-C18:0) + H2O → sn-Glycero-3-phosphoethanolamine + H+ + octadecanoate (n-C18:0)  (cytosol)
   Genes: WP_000487654.1 or ECEG_RS00880
   MetaNetX MNXR69371

193. Lysophospholipase L2 (2-acylglycerophosphoethanolamine, n-C18:1), EC 3.1.1.5
   2-Acyl-sn-glycero-3-phosphoethanolamine (n-C18:1) + H2O → sn-Glycero-3-phosphoethanolamine + H+ + octadecenoate (n-C18:1)  (cytosol)
   Genes: ECEG_RS00880 or WP_000487654.1
   MetaNetX MNXR94220

194. Lysophospholipase L2 (2-acylglycerophosphoglycerol, n-C12:0), EC 3.1.1.5
   2-Acyl-sn-glycero-3-phosphoglycerol (n-C12:0) + H2O → laurate + Glycerophosphoglycerol + H+  (cytosol)
   Genes: ECEG_RS00880 or WP_000487654.1
   MetaNetX MNXR94221

195. Lysophospholipase L2 (2-acylglycerophosphoglycerol, n-C14:0), EC 3.1.1.5
   2-Acyl-sn-glycero-3-phosphoglycerol (n-C14:0) + H2O → Glycerophosphoglycerol + H+ + tetradecanoate (n-C14:0)  (cytosol)
   Genes: ECEG_RS00880 or WP_000487654.1
   MetaNetX MNXR94222

196. Lysophospholipase L2 (2-acylglycerophosphoglycerol, n-C14:1), EC 3.1.1.5
   2-Acyl-sn-glycero-3-phosphoglycerol (n-C14:1) + H2O → Glycerophosphoglycerol + H+ + tetradecenoate (n-C14:1)  (cytosol)
   Genes: WP_000487654.1 or ECEG_RS00880
   MetaNetX MNXR94223

197. Lysophospholipase L2 (2-acylglycerophosphoglycerol, n-C16:0), EC 3.1.1.5
   2-Acyl-sn-glycero-3-phosphoglycerol (n-C16:0) + H2O → Glycerophosphoglycerol + H+ + Hexadecanoate (n-C16:0)  (cytosol)
   Genes: WP_000487654.1 or ECEG_RS00880
   MetaNetX MNXR94224

198. Lysophospholipase L2 (2-acylglycerophosphoglycerol, n-C16:1), EC 3.1.1.5
   2-Acyl-sn-glycero-3-phosphoglycerol (n-C16:1) + H2O → Glycerophosphoglycerol + H+ + Hexadecenoate (n-C16:1)  (cytosol)
   Genes: ECEG_RS00880 or WP_000487654.1
   MetaNetX MNXR94225

199. Lysophospholipase L2 (2-acylglycerophosphoglycerol, n-C18:0), EC 3.1.1.5
   2-Acyl-sn-glycero-3-phosphoglycerol (n-C18:0) + H2O → Glycerophosphoglycerol + H+ + octadecanoate (n-C18:0)  (cytosol)
   Genes: WP_000487654.1 or ECEG_RS00880
   MetaNetX MNXR94226

200. Lysophospholipase L2 (2-acylglycerophosphoglycerol, n-C18:1), EC 3.1.1.5
   2-Acyl-sn-glycero-3-phosphoglycerol (n-C18:1) + H2O → Glycerophosphoglycerol + H+ + octadecenoate (n-C18:1)  (cytosol)
   Genes: WP_000487654.1 or ECEG_RS00880
   MetaNetX MNXR94227

201. Serine-phosphoethanolamine ethanolaminephosphohydrolase
   H2O + Serine phosphoethanolamine ⇌ O-phosphonatoethanaminium(1-) + H+ + L-serine  (cytosol)
   Genes: ECEG_RS04775

202. Phosphoethanolamine Cytidyltransferase, EC 2.7.7.14
   CTP + O-phosphonatoethanaminium(1-) + H+ → CDP-ethanolamine(1-) + Diphosphate  (cytosol)
   Genes: ECEG_RS16930
   Rhea 24595; KEGG R02038; MetaNetX MNXR102498

203. Alkyl Acylglycerol Phosphoethanolamine Transferase
   1-alkyl 2-acylglycerol + CDP-ethanolamine(1-) + H+ → 1-alkyl 2-acylglycerol 3-phosphoethanolamine + CMP + H2O  (cytosol)
   Genes: WP_000964122.1 or ECEG_RS19720

204. S-Adenosyl-L-Methionine:Ethanolamine-Phosphate N-Methyltransferase, EC 2.1.1.103
   S-Adenosyl-L-methionine + O-phosphonatoethanaminium(1-) ⇌ N-methylethanolaminium phosphate(1-) + S-Adenosyl-L-homocysteine + H+  (cytosol)
   Genes: WP_000139104.1
   KEGG R02037; MetaNetX MNXR105345

205. CTP:N-methylethanolamine-phosphate cytidylyltransferase
   N-methylethanolaminium phosphate(1-) + CTP + H+ ⇌ CDP-N-methylethanolamine + Diphosphate  (cytosol)
   Genes: WP_000246131.1 or ECEG_RS06285

Subsystem: Glycerophospholipid metabolism